Nitrogen cycle - Fischerella sp. NIES-3754
KEGG pathway fis01310
Organism: Fischerella sp. NIES-3754 (Prokaryotes > Bacteria > Cyanobacteriota > Fischerella)
Derived from the reference map by orthology, which does not show that the pathway is active here.
Class: Pathway map

## Assimilatory nitrate reduction, nitrate => ammonia (module M00531, complete in this genome)
1) Nitrate => Nitrite. Nitrite + H2O + 2 Oxidized ferredoxin <=> Nitrate + 2 Reduced ferredoxin (R00791, EC 1.7.7.2). Catalysed by ferredoxin-nitrate reductase: FIS3754_25650.
2) Nitrite => Ammonia. Ammonia + 2 H2O + 6 Oxidized ferredoxin <=> Nitrite + 6 Reduced ferredoxin + 6 H+ (R00790, EC 1.7.7.1). Catalysed by ferredoxin-nitrite reductase: FIS3754_01070, FIS3754_25710.

## Further reactions
- Nitrogen => Ammonia. 16 ATP + Nitrogen + 8 Reduced ferredoxin + 8 H+ + 16 H2O <=> 16 Orthophosphate + 16 ADP + 8 Oxidized ferredoxin + 2 Ammonia + Hydrogen (R05185, EC 1.18.6.1). Catalysed by nitrogenase molybdenum-iron protein alpha chain: FIS3754_24460; nitrogenase iron protein NifH: FIS3754_24450; nitrogenase molybdenum-iron protein beta chain: FIS3754_24470.

## Modules complete in this genome
- Assimilatory nitrate reduction, nitrate => ammonia (M00531)
- Nitrogen fixation, nitrogen => ammonia (M00175)
